Ubiquinone and other terpenoid-quinone biosynthesis - Helicobacter pylori 52
KEGG pathway hpz00130
Organism: Helicobacter pylori 52 (Prokaryotes > Bacteria > Campylobacterota > Helicobacter)
Projected from a reference pathway through KEGG orthologs, so not all of it need apply to this organism.
Class: Metabolism > Metabolism of cofactors and vitamins

Ubiquinone (UQ), also called coenzyme Q, and plastoquinone (PQ) are electron carriers in oxidative phosphorylation and photosynthesis, respectively. The quinoid nucleus of ubiquinone is derived from the shikimate pathway; 4-hydroxybenzoate is directly formed from chorismate in bacteria, while it can be formed from either chorismate or tyrosine in yeast. The following biosynthesis of terpenoid moiety involves reactions of prenylation, decarboxylation, and three hydroxylations alternating with three methylations. The order of these reactions are somewhat different between bacteria and yeast. Phylloquinone (vitamin K1), menaquinone (vitamin K2), and tocopherol (vitamin E) are fat-soluble vitamins. Phylloquinone is a compound present in all photosynthetic plants serving as a cofactor for photosystem I-mediated electron transport. Menaquinone is an obligatory component of the electron-transfer pathway in bacteria.

## Menaquinone biosynthesis, modified futalosine pathway (module M00931, complete in this genome)
1) Chorismate => 3-[(1-Carboxyvinyl)oxy]benzoate. Chorismate <=> 3-[(1-Carboxyvinyl)oxy]benzoate + H2O (R10666, EC 4.2.1.151). Catalysed by chorismate dehydratase: HPKB_0572.
2) 3-[(1-Carboxyvinyl)oxy]benzoate => 6-Amino-6-deoxyfutalosine. S-Adenosyl-L-methionine + 3-[(1-Carboxyvinyl)oxy]benzoate + H2O <=> 6-Amino-6-deoxyfutalosine + L-Methionine + HCO3- (R10667, EC 2.5.1.120). Catalysed by aminodeoxyfutalosine synthase: HPKB_0690.
3) 6-Amino-6-deoxyfutalosine => Dehypoxanthine futalosine. 6-Amino-6-deoxyfutalosine + H2O <=> Dehypoxanthine futalosine + Adenine (R10668, EC 3.2.2.30). Catalysed by adenosylhomocysteine/aminodeoxyfutalosine nucleosidase: HPKB_0101.
4) Dehypoxanthine futalosine => Cyclic dehypoxanthine futalosine. Dehypoxanthine futalosine + S-Adenosyl-L-methionine <=> Cyclic dehypoxanthine futalosine + 5'-Deoxyadenosine + L-Methionine (R08588, EC 1.21.98.1). Catalysed by cyclic dehypoxanthinyl futalosine synthase: HPKB_0688.
5) Cyclic dehypoxanthine futalosine => 1,4-Dihydroxy-6-naphthoate. Cyclic dehypoxanthine futalosine <=> 1,4-Dihydroxy-6-naphthoate + Glycerone (R08589, EC 4.1.99.29). Catalysed by 5,8-dihydroxy-2-naphthoate synthase: HPKB_0160.

## Further reactions
- 4-Hydroxybenzoate + all-trans-Polyprenyl diphosphate => 4-Hydroxy-3-polyprenylbenzoate. all-trans-Polyprenyl diphosphate + 4-Hydroxybenzoate <=> 4-Hydroxy-3-polyprenylbenzoate + Diphosphate (R05000, EC 2.5.1.39). Catalysed by 4-hydroxybenzoate polyprenyltransferase: ubiA (HPKB_0042).
- 2-Methoxy-6-all-trans-polyprenyl-1,4-benzoquinol => 5-Methoxy-2-methyl-3-(all-trans-polyprenyl)benzene-1,4-diol. S-Adenosyl-L-methionine + 2-Methoxy-6-all-trans-polyprenyl-1,4-benzoquinol <=> S-Adenosyl-L-homocysteine + 5-Methoxy-2-methyl-3-(all-trans-polyprenyl)benzene-1,4-diol (R09737, EC 2.1.1.201). Catalysed by demethylmenaquinone methyltransferase / 2-methoxy-6-polyprenyl-1,4-benzoquinol methylase: ubiE (HPKB_1387).
- Demethylmenaquinol => Menaquinol. Demethylmenaquinol + S-Adenosyl-L-methionine <=> Menaquinol + S-Adenosyl-L-homocysteine (R09736, EC 2.1.1.163). Catalysed by demethylmenaquinone methyltransferase / 2-methoxy-6-polyprenyl-1,4-benzoquinol methylase: ubiE.
- 4-Hydroxy-3-polyprenylbenzoate => 2-Polyprenylphenol. 2-Polyprenylphenol + CO2 <=> 4-Hydroxy-3-polyprenylbenzoate (R04985, EC 4.1.1.98). Catalysed by 4-hydroxy-3-polyprenylbenzoate decarboxylase: HPKB_0987; flavin prenyltransferase: HPKB_1380.
- 6-Amino-6-deoxyfutalosine => Futalosine. 6-Amino-6-deoxyfutalosine + H2O <=> Futalosine + Ammonia (R10695, EC 3.5.4.40). Catalysed by aminodeoxyfutalosine deaminase: HPKB_0278.
- 2-Polyprenyl-6-methoxy-1,4-benzoquinone + S-Adenosyl-L-methionine <=> 2-Polyprenyl-3-methyl-6-methoxy-1,4-benzoquinone + S-Adenosyl-L-homocysteine (R08774). Catalysed by demethylmenaquinone methyltransferase / 2-methoxy-6-polyprenyl-1,4-benzoquinol methylase: ubiE.

## Modules complete in this genome
- Menaquinone biosynthesis, modified futalosine pathway (M00931)
